One subsystem of Path2Models BMID000000142787, a genome-scale metabolic model of Listeria monocytogenes serotype 4a (strain L99): 3 reactions and 2 genes.
The model assigns no subsystems; reactions are grouped by the KEGG pathway of their KEGG reaction, so a group may be only a fragment of its pathway. Arrows are two-way because the pipeline did not curate directions.

1. butanoyl-CoA:acetyl-CoA C-butanoyltransferase, EC 2.3.1.155, 2.3.1.16, 2.3.1.9
   CoA + 3-oxohexanoyl-CoA <=> acetyl-CoA(4-) + butanoyl-CoA  (intracellular)
   Genes: lmo4a_1472
   KEGG R01177

2. Acetyl-CoA:acetyl-CoA C-acetyltransferase, EC 2.3.1.16, 2.3.1.9
   CoA + acetoacetyl-CoA(4-) <=> 2 acetyl-CoA(4-)  (intracellular)
   Genes: lmo4a_1472
   KEGG R00238

3. primary_alcohol:NAD+ oxidoreductase, EC 1.1.1.1, 1.1.1.71
   H(+) + NADH(2-) + aldehyde <=> NAD(+) + a primary alcohol  (intracellular)
   Genes: lmo4a_1694
   KEGG R00623, R07326

Genes: lmo4a_1472, lmo4a_1694

Subsystem: Fatty acid degradation